One subsystem of L_pla_gurobi (Anna-cell/mimeco), a genome-scale metabolic model of an organism or community that the file does not name: 81 reactions and 6 genes.
The model file names no subsystems; reactions are grouped by the subsystem or pathway that their identifiers have in BiGG, VMH, KEGG or MetaCyc, so a group may be only a fragment of its pathway.

1. 2-acyl-glycerophospho-ethanolamine acyltransferase (n-C12:0)
   2-Acyl-sn-glycero-3-phosphoethanolamine (n-C12:0) + ATP + Dodecanoate (n-C12:0) => AMP + Phosphatidylethanolamine (didodecanoyl, n-C12:0) + Diphosphate  (cytosol)

2. 2-acyl-glycerophospho-ethanolamine acyltransferase (n-C16:1)
   2-Acyl-sn-glycero-3-phosphoethanolamine (n-C16:1) + ATP + Hexadecenoate (n-C16:1) => AMP + Phosphatidylethanolamine (dihexadec-9enoyl, n-C16:1) + Diphosphate  (cytosol)

3. 2-acyl-glycerophospho-glycerol acyltransferase (n-C12:0)
   2-Acyl-sn-glycero-3-phosphoglycerol (n-C12:0) + ATP + Dodecanoate (n-C12:0) => AMP + Phosphatidylglycerol (didodecanoyl, n-C12:0) + Diphosphate  (cytosol)

4. 2-acyl-glycerophospho-glycerol acyltransferase (n-C14:0)
   2-Acyl-sn-glycero-3-phosphoglycerol (n-C14:0) + ATP + Tetradecanoate (n-C14:0) => AMP + Phosphatidylglycerol (ditetradecanoyl, n-C14:0) + Diphosphate  (cytosol)

5. 2-acyl-glycerophospho-glycerol acyltransferase (n-C16:0)
   2-Acyl-sn-glycero-3-phosphoglycerol (n-C16:0) + ATP + Hexadecanoate (n-C16:0) => AMP + Phosphatidylglycerol (dihexadecanoyl, n-C16:0) + Diphosphate  (cytosol)

6. 2-acyl-glycerophospho-glycerol acyltransferase (n-C16:1)
   2-Acyl-sn-glycero-3-phosphoglycerol (n-C16:1) + ATP + Hexadecenoate (n-C16:1) => AMP + Phosphatidylglycerol (dihexadec-9-enoyl, n-C16:1) + Diphosphate  (cytosol)

7. 2-acyl-glycerophospho-glycerol acyltransferase (n-C18:0)
   2-Acyl-sn-glycero-3-phosphoglycerol (n-C18:0) + ATP + Octadecanoate (n-C18:0) => AMP + Phosphatidylglycerol (dioctadecanoyl, n-C18:0) + Diphosphate  (cytosol)

8. 2-acyl-glycerophospho-glycerol acyltransferase (n-C18:1)
   2-Acyl-sn-glycero-3-phosphoglycerol (n-C18:1) + ATP + Octadecenoate (n-C18:1) => AMP + Phosphatidylglycerol (dioctadec-11-enoyl, n-C18:1) + Diphosphate  (cytosol)

9. Diacylglycerol kinase (n-C12:0)
   1,2-Diacyl-sn-glycerol (didodecanoyl, n-C12:0) + ATP => ADP + H+ + 1,2-didodecanoyl-sn-glycerol 3-phosphate  (cytosol)

10. CDP-diacylglycerol synthetase (n-C12:0), EC 2.7.7.41
   CTP + H+ + 1,2-didodecanoyl-sn-glycerol 3-phosphate => CDP-1,2-didodecanoylglycerol + Diphosphate  (cytosol)
   Genes: WP_003641519.1

11. Phosphatidylglycerol synthase (n-C12:0), EC 2.7.8.5
   CDP-1,2-didodecanoylglycerol + Glycerol 3-phosphate => CMP + H+ + Phosphatidylglycerophosphate (didodecanoyl, n-C12:0)  (cytosol)

12. Diacylglycerol kinase (n-C14:0)
   1,2-Diacyl-sn-glycerol (ditetradecanoyl, n-C14:0) + ATP => ADP + H+ + 1,2-ditetradecanoyl-sn-glycerol 3-phosphate  (cytosol)

13. CDP-diacylglycerol synthetase (n-C14:0), EC 2.7.7.41
   CTP + H+ + 1,2-ditetradecanoyl-sn-glycerol 3-phosphate => CDP-1,2-ditetradecanoylglycerol + Diphosphate  (cytosol)
   Genes: WP_003641519.1

14. Phosphatidylglycerol synthase (n-C14:0)
   CDP-1,2-ditetradecanoylglycerol + Glycerol 3-phosphate => CMP + H+ + Phosphatidylglycerophosphate (ditetradecanoyl, n-C14:0)  (cytosol)

15. Diacylglycerol kinase (n-C14:1)
   1,2-Diacyl-sn-glycerol (ditetradec-7-enoyl, n-C14:1) + ATP => ADP + H+ + 1,2-ditetradec-7-enoyl-sn-glycerol 3-phosphate  (cytosol)

16. CDP-diacylglycerol synthetase (n-C14:1), EC 2.7.7.41
   CTP + H+ + 1,2-ditetradec-7-enoyl-sn-glycerol 3-phosphate => CDP-1,2-ditetradec-7-enoylglycerol + Diphosphate  (cytosol)

17. Phosphatidylglycerol synthase (n-C14:1)
   CDP-1,2-ditetradec-7-enoylglycerol + Glycerol 3-phosphate => CMP + H+ + Phosphatidylglycerophosphate (ditetradec-7-enoyl, n-C14:1)  (cytosol)

18. Diacylglycerol kinase (n-C16:0), EC 2.7.1.107
   1,2-Diacyl-sn-glycerol (dihexadecanoyl, n-C16:0) + ATP => ADP + H+ + 1,2-dihexadecanoyl-sn-glycerol 3-phosphate  (cytosol)
   Genes: WP_013355677.1

19. CDP-diacylglycerol synthetase (n-C16:0), EC 2.7.7.41
   CTP + H+ + 1,2-dihexadecanoyl-sn-glycerol 3-phosphate => CDP-1,2-dihexadecanoylglycerol + Diphosphate  (cytosol)
   Genes: WP_003641519.1

20. CDPPT160
   CDP-1,2-dihexadecanoylglycerol + Myo-Inositol => CMP + H+ + Phosphatidyl 1D myo inositol  (cytosol)

21. Phosphatidylglycerol synthase (n-C16:0), EC 2.7.8.5
   CDP-1,2-dihexadecanoylglycerol + Glycerol 3-phosphate => CMP + H+ + Phosphatidylglycerophosphate (dihexadecanoyl, n-C16:0)  (cytosol)

22. Diacylglycerol kinase (n-C16:1)
   1,2-Diacyl-sn-glycerol (dihexadec-9-enoyl, n-C16:1) + ATP => ADP + H+ + 1,2-dihexadec-9-enoyl-sn-glycerol 3-phosphate  (cytosol)

23. CDP-diacylglycerol synthetase (n-C16:1), EC 2.7.7.41
   CTP + H+ + 1,2-dihexadec-9-enoyl-sn-glycerol 3-phosphate => CDP-1,2-dihexadec-9-enoylglycerol + Diphosphate  (cytosol)
   Genes: WP_003641519.1

24. Phosphatidylglycerol synthase (n-C16:1), EC 2.7.8.5
   CDP-1,2-dihexadec-9-enoylglycerol + Glycerol 3-phosphate => CMP + H+ + Phosphatidylglycerophosphate (dihexadec-9-enoyl, n-C16:1)  (cytosol)

25. Diacylglycerol kinase (n-C18:0)
   1,2-Diacyl-sn-glycerol (dioctadecanoyl, n-C18:0) + ATP => ADP + H+ + 1,2-dioctadecanoyl-sn-glycerol 3-phosphate  (cytosol)

26. CDP-diacylglycerol synthetase (n-C18:0), EC 2.7.7.41
   CTP + H+ + 1,2-dioctadecanoyl-sn-glycerol 3-phosphate => CDP-1,2-dioctadecanoylglycerol + Diphosphate  (cytosol)
   Genes: WP_003641519.1

27. Phosphatidylglycerol synthase (n-C18:0), EC 2.7.8.5
   CDP-1,2-dioctadecanoylglycerol + Glycerol 3-phosphate => CMP + H+ + Phosphatidylglycerophosphate (dioctadecanoyl, n-C18:0)  (cytosol)

28. Diacylglycerol kinase (n-C18:1)
   1,2-Diacyl-sn-glycerol (dioctadec-11-enoyl, n-C18:1) + ATP => ADP + H+ + 1,2-dioctadec-11-enoyl-sn-glycerol 3-phosphate  (cytosol)

29. CDP-diacylglycerol synthetase (n-C18:1), EC 2.7.7.41
   CTP + H+ + 1,2-dioctadec-11-enoyl-sn-glycerol 3-phosphate => CDP-1,2-dioctadec-11-enoylglycerol + Diphosphate  (cytosol)
   Genes: WP_003641519.1

30. Phosphatidylglycerol synthase (n-C18:1), EC 2.7.8.5
   CDP-1,2-dioctadec-11-enoylglycerol + Glycerol 3-phosphate => CMP + H+ + Phosphatidylglycerophosphate (dioctadec-11-enoyl, n-C18:1)  (cytosol)

31. Glycerophosphodiester phosphodiesterase (Glycerophosphocholine), EC 3.1.4.2, 3.1.4.46
   Sn-Glycero-3-phosphocholine + H2O => Choline + Glycerol 3-phosphate + H+  (cytosol)
   Genes: WP_003642695.1 or WP_003644307.1

32. Glycerol-3-phosphate acyltransferase (C14:1), EC 2.3.1.15
   Glycerol 3-phosphate + Cis-tetradec-7-enoyl-[acyl-carrier protein] (n-C14:1) => 1-tetradec-7-enoyl-sn-glycerol 3-phosphate + Acyl carrier protein  (cytosol)

33. 1-tetradec-7-enoyl-sn-glycerol 3-phosphate O-acyltransferase (n-C14:1), EC 2.3.1.51
   1-tetradec-7-enoyl-sn-glycerol 3-phosphate + Cis-tetradec-7-enoyl-[acyl-carrier protein] (n-C14:1) => Acyl carrier protein + 1,2-ditetradec-7-enoyl-sn-glycerol 3-phosphate  (cytosol)

34. Glycerol 3 phosphate dehydrogenase  NAD, EC 1.1.1.8, 1.1.1.94
   Dihydroxyacetone phosphate + H+ + Nicotinamide adenine dinucleotide - reduced <=> Glycerol 3-phosphate + Nicotinamide adenine dinucleotide  (cytosol)
   Genes: WP_022637890.1

35. Glycerol 3 phosphate dehydrogenase  menaquinone 7
   Glycerol 3-phosphate + Menaquinone 7 => Dihydroxyacetone phosphate + Menaquinol 7  (cytosol)
   Genes: WP_022638505.1

36. Glycerophosphodiester phosphodiesterase (Glycerophosphoethanolamine), EC 3.1.4.2, 3.1.4.46
   Sn-Glycero-3-phosphoethanolamine + H2O => Ethanolamine + Glycerol 3-phosphate + H+  (cytosol)
   Genes: WP_003642695.1 or WP_003644307.1

37. Glycerophosphodiester phosphodiesterase (Glycerophosphoserine), EC 3.1.4.46
   Glycerophosphoserine + H2O => Glycerol 3-phosphate + H+ + L-Serine  (cytosol)
   Genes: WP_003642695.1 or WP_003644307.1

38. Glycerophosphodiester phosphodiesterase (Glycerophosphoserine), EC 3.1.4.46
   Glycerophosphoserine + H2O => Glycerol 3-phosphate + H+ + L-Serine  (periplasm)

39. Glycerophosphodiester phosphodiesterase (Glycerophosphoinositol), EC 3.1.4.44
   Sn-Glycero-3-phospho-1-inositol + H2O => Glycerol 3-phosphate + H+ + Myo-Inositol  (cytosol)
   Genes: WP_003642695.1 or WP_003644307.1

40. Lysophospholipase L2 (2-acylglycerophosphoglycerol, n-C14:1)
   2-Acyl-sn-glycero-3-phosphoglycerol (n-C14:1) + H2O => Glycerophosphoglycerol + H+ + Tetradecenoate (n-C14:1)  (cytosol)

41. Glycerophosphodiester phosphodiesterase (Glycerophosphoglycerol), EC 3.1.4.46
   Glycerophosphoglycerol + H2O => Glycerol 3-phosphate + Glycerol + H+  (cytosol)
   Genes: WP_003642695.1 or WP_003644307.1

42. 2-acyl-glycerophospho-ethanolamine acyltransferase (n-C14:1)
   2-Acyl-sn-glycero-3-phosphoethanolamine (n-C14:1) + ATP + Tetradecenoate (n-C14:1) => AMP + Phosphatidylethanolamine (ditetradec-7-enoyl, n-C14:1) + Diphosphate  (cytosol)

43. 2-acyl-glycerophospho-glycerol acyltransferase (n-C14:1)
   2-Acyl-sn-glycero-3-phosphoglycerol (n-C14:1) + ATP + Tetradecenoate (n-C14:1) => AMP + Phosphatidylglycerol (ditetradec-7-enoyl, n-C14:1) + Diphosphate  (cytosol)

44. Phosphatidylglycerol phosphate phosphatase (periplasm, n-C14:0), EC 3.1.3.27
   H2O + Phosphatidylglycerophosphate (didodecanoyl, n-C12:0) => Phosphatidylglycerol (didodecanoyl, n-C12:0) + Phosphate  (periplasm)

45. Cardiolipin synthase (periplasmic, n-C12:0)
   2 Phosphatidylglycerol (didodecanoyl, n-C12:0) <=> Cardiolipin (tetradodecanoyl, n-C12:0) + Glycerol  (periplasm)

46. Cardiolipin hydrolase (periplasm, n-C12:0)
   Cardiolipin (tetradodecanoyl, n-C12:0) + H2O => H+ + 1,2-didodecanoyl-sn-glycerol 3-phosphate + Phosphatidylglycerol (didodecanoyl, n-C12:0)  (periplasm)

47. Phosphatidate phosphatase (periplasmic, n-C12:0)
   H2O + 1,2-didodecanoyl-sn-glycerol 3-phosphate => 1,2-Diacyl-sn-glycerol (didodecanoyl, n-C12:0) + Phosphate  (periplasm)

48. Phospholipase A1 (phosphatidylglycerol, n-C12:0) (periplasm)
   H2O + Phosphatidylglycerol (didodecanoyl, n-C12:0) => 2-Acyl-sn-glycero-3-phosphoglycerol (n-C12:0) + Dodecanoate (n-C12:0) + H+  (periplasm)

49. Cardiolipin synthase (periplasmic, n-C14:0)
   2 Phosphatidylglycerol (ditetradecanoyl, n-C14:0) <=> Cardiolipin (tetratetradecanoyl, n-C14:0) + Glycerol  (periplasm)

50. Cardiolipin hydrolase (periplasm, n-C14:0)
   Cardiolipin (tetratetradecanoyl, n-C14:0) + H2O => H+ + 1,2-ditetradecanoyl-sn-glycerol 3-phosphate + Phosphatidylglycerol (ditetradecanoyl, n-C14:0)  (periplasm)

51. Phosphatidate phosphatase (periplasmic, n-C14:0)
   H2O + 1,2-ditetradecanoyl-sn-glycerol 3-phosphate => 1,2-Diacyl-sn-glycerol (ditetradecanoyl, n-C14:0) + Phosphate  (periplasm)

52. Phospholipase A1 (phosphatidylglycerol, n-C14:0) (periplasm)
   H2O + Phosphatidylglycerol (ditetradecanoyl, n-C14:0) => 2-Acyl-sn-glycero-3-phosphoglycerol (n-C14:0) + H+ + Tetradecanoate (n-C14:0)  (periplasm)

53. Cardiolipin synthase (periplasmic, n-C14:1)
   2 Phosphatidylglycerol (ditetradec-7-enoyl, n-C14:1) <=> Cardiolipin (tetratetradec-7-enoyl, n-C14:1) + Glycerol  (periplasm)

54. Cardiolipin hydrolase (periplasm, n-C14:1)
   Cardiolipin (tetratetradec-7-enoyl, n-C14:1) + H2O => H+ + 1,2-ditetradec-7-enoyl-sn-glycerol 3-phosphate + Phosphatidylglycerol (ditetradec-7-enoyl, n-C14:1)  (periplasm)

55. Phosphatidate phosphatase (periplasmic, n-C14:1)
   H2O + 1,2-ditetradec-7-enoyl-sn-glycerol 3-phosphate => 1,2-Diacyl-sn-glycerol (ditetradec-7-enoyl, n-C14:1) + Phosphate  (periplasm)

56. Phospholipase A1 (phosphatidylglycerol, n-C14:1) (periplasm)
   H2O + Phosphatidylglycerol (ditetradec-7-enoyl, n-C14:1) => 2-Acyl-sn-glycero-3-phosphoglycerol (n-C14:1) + H+ + Tetradecenoate (n-C14:1)  (periplasm)

57. Cardiolipin synthase (periplasmic, n-C16:0)
   2 Phosphatidylglycerol (dihexadecanoyl, n-C16:0) <=> Cardiolipin (tetrahexadecanoyl, n-C16:0) + Glycerol  (periplasm)

58. Cardiolipin hydrolase (periplasm, n-C16:0)
   Cardiolipin (tetrahexadecanoyl, n-C16:0) + H2O => H+ + 1,2-dihexadecanoyl-sn-glycerol 3-phosphate + Phosphatidylglycerol (dihexadecanoyl, n-C16:0)  (periplasm)

59. Phosphatidate phosphatase (periplasmic, n-C16:0), EC 3.1.3.4
   H2O + 1,2-dihexadecanoyl-sn-glycerol 3-phosphate => 1,2-Diacyl-sn-glycerol (dihexadecanoyl, n-C16:0) + Phosphate  (periplasm)

60. Phospholipase A1 (phosphatidylglycerol, n-C16:0) (periplasm)
   H2O + Phosphatidylglycerol (dihexadecanoyl, n-C16:0) => 2-Acyl-sn-glycero-3-phosphoglycerol (n-C16:0) + H+ + Hexadecanoate (n-C16:0)  (periplasm)

61. Cardiolipin synthase (periplasmic, n-C16:1)
   2 Phosphatidylglycerol (dihexadec-9-enoyl, n-C16:1) <=> Cardiolipin (tetrahexadec-9-enoyl, n-C16:1) + Glycerol  (periplasm)

62. Cardiolipin hydrolase (periplasm, n-C16:1)
   Cardiolipin (tetrahexadec-9-enoyl, n-C16:1) + H2O => H+ + 1,2-dihexadec-9-enoyl-sn-glycerol 3-phosphate + Phosphatidylglycerol (dihexadec-9-enoyl, n-C16:1)  (periplasm)

63. Phosphatidate phosphatase (periplasmic, n-C16:1)
   H2O + 1,2-dihexadec-9-enoyl-sn-glycerol 3-phosphate => 1,2-Diacyl-sn-glycerol (dihexadec-9-enoyl, n-C16:1) + Phosphate  (periplasm)

64. Phospholipase A1 (phosphatidylglycerol, n-C16:1) (periplasm)
   H2O + Phosphatidylglycerol (dihexadec-9-enoyl, n-C16:1) => 2-Acyl-sn-glycero-3-phosphoglycerol (n-C16:1) + H+ + Hexadecenoate (n-C16:1)  (periplasm)

65. Cardiolipin synthase (periplasmic, n-C18:0)
   2 Phosphatidylglycerol (dioctadecanoyl, n-C18:0) <=> Cardiolipin (tetraoctadecanoyl, n-C18:0) + Glycerol  (periplasm)

66. Cardiolipin hydrolase (periplasm, n-C18:0)
   Cardiolipin (tetraoctadecanoyl, n-C18:0) + H2O => H+ + 1,2-dioctadecanoyl-sn-glycerol 3-phosphate + Phosphatidylglycerol (dioctadecanoyl, n-C18:0)  (periplasm)

67. Phosphatidate phosphatase (periplasmic, n-C18:0)
   H2O + 1,2-dioctadecanoyl-sn-glycerol 3-phosphate => 1,2-Diacyl-sn-glycerol (dioctadecanoyl, n-C18:0) + Phosphate  (periplasm)

68. Phospholipase A1 (phosphatidylglycerol, n-C18:0) (periplasm)
   H2O + Phosphatidylglycerol (dioctadecanoyl, n-C18:0) => 2-Acyl-sn-glycero-3-phosphoglycerol (n-C18:0) + H+ + Octadecanoate (n-C18:0)  (periplasm)

69. Cardiolipin synthase (periplasmic, n-C18:1)
   2 Phosphatidylglycerol (dioctadec-11-enoyl, n-C18:1) <=> Cardiolipin (tetraoctadec-11-enoyl, n-C18:1) + Glycerol  (periplasm)

70. Cardiolipin hydrolase (periplasm, n-C18:1)
   Cardiolipin (tetraoctadec-11-enoyl, n-C18:1) + H2O => H+ + 1,2-dioctadec-11-enoyl-sn-glycerol 3-phosphate + Phosphatidylglycerol (dioctadec-11-enoyl, n-C18:1)  (periplasm)

71. Phosphatidate phosphatase (periplasmic, n-C18:1)
   H2O + 1,2-dioctadec-11-enoyl-sn-glycerol 3-phosphate => 1,2-Diacyl-sn-glycerol (dioctadec-11-enoyl, n-C18:1) + Phosphate  (periplasm)

72. Phospholipase A1 (phosphatidylglycerol, n-C18:1) (periplasm)
   H2O + Phosphatidylglycerol (dioctadec-11-enoyl, n-C18:1) => 2-Acyl-sn-glycero-3-phosphoglycerol (n-C18:1) + H+ + Octadecenoate (n-C18:1)  (periplasm)

73. Phosphatidylglycerol phosphate phosphatase (periplasm, n-C14:0)
   H2O + Phosphatidylglycerophosphate (ditetradecanoyl, n-C14:0) => Phosphatidylglycerol (ditetradecanoyl, n-C14:0) + Phosphate  (periplasm)

74. Phosphatidylglycerol phosphate phosphatase (periplasm, n-C14:1)
   H2O + Phosphatidylglycerophosphate (ditetradec-7-enoyl, n-C14:1) => Phosphatidylglycerol (ditetradec-7-enoyl, n-C14:1) + Phosphate  (periplasm)

75. Phosphatidylglycerol phosphate phosphatase (periplasm, n-C16:0), EC 3.1.3.27
   H2O + Phosphatidylglycerophosphate (dihexadecanoyl, n-C16:0) => Phosphatidylglycerol (dihexadecanoyl, n-C16:0) + Phosphate  (periplasm)

76. Phosphatidylglycerol phosphate phosphatase (periplasm, n-C16:1), EC 3.1.3.27
   H2O + Phosphatidylglycerophosphate (dihexadec-9-enoyl, n-C16:1) => Phosphatidylglycerol (dihexadec-9-enoyl, n-C16:1) + Phosphate  (periplasm)

77. Phosphatidylglycerol phosphate phosphatase (periplasm, n-C18:0), EC 3.1.3.27
   H2O + Phosphatidylglycerophosphate (dioctadecanoyl, n-C18:0) => Phosphatidylglycerol (dioctadecanoyl, n-C18:0) + Phosphate  (periplasm)

78. Phosphatidylglycerol phosphate phosphatase (periplasm, n-C18:1), EC 3.1.3.27
   H2O + Phosphatidylglycerophosphate (dioctadec-11-enoyl, n-C18:1) => Phosphatidylglycerol (dioctadec-11-enoyl, n-C18:1) + Phosphate  (periplasm)

79. Phospholipase A1 (phosphatidylethanolamine, n-C12:0) (periplasm)
   H2O + Phosphatidylethanolamine (didodecanoyl, n-C12:0) => 2-Acyl-sn-glycero-3-phosphoethanolamine (n-C12:0) + Dodecanoate (n-C12:0) + H+  (periplasm)

80. Phospholipase A1 (phosphatidylethanolamine, n-C14:1) (periplasm)
   H2O + Phosphatidylethanolamine (ditetradec-7-enoyl, n-C14:1) => 2-Acyl-sn-glycero-3-phosphoethanolamine (n-C14:1) + H+ + Tetradecenoate (n-C14:1)  (periplasm)

81. Phospholipase A1 (phosphatidylethanolamine, n-C16:1) (periplasm)
   H2O + Phosphatidylethanolamine (dihexadec-9enoyl, n-C16:1) => 2-Acyl-sn-glycero-3-phosphoethanolamine (n-C16:1) + H+ + Hexadecenoate (n-C16:1)  (periplasm)

Genes: WP_013355677.1, WP_003641519.1, WP_022637890.1, WP_022638505.1, WP_003642695.1, WP_003644307.1

Subsystem: Glycerophospholipid metabolism